Cardiolipin Biosynthesis CL(20:5(5Z,8Z,11Z,14Z,17Z)/18:1(9Z)/14:0/18:1(9Z)) (SMP0700122)

Organism: Rattus norvegicus
Category: Metabolite Pathway / Metabolic
Propagated by homology from SMP0241067

Description:
Cardiolipin (CL) is an important component of the inner mitochondrial membrane where it constitutes about 20% of the total lipid composition. It is essential for the optimal function of numerous enzymes that are involved in mitochondrial energy metabolism (Wikipedia). Cardiolipin biosynthesis occurs mainly in the mitochondria, but there also exists an alternative synthesis route for CDP-diacylglycerol that takes place in the endoplasmic reticulum. This second route may supplement this pathway. All membrane-localized enzymes are coloured dark green in the image. First, dihydroxyacetone phosphate (or glycerone phosphate) from glycolysis is used by the cytosolic enzyme glycerol-3-phosphate dehydrogenase [NAD(+)] to synthesize sn-glycerol 3-phosphate. Second, the mitochondrial outer membrane enzyme glycerol-3-phosphate acyltransferase esterifies an acyl-group to the sn-1 position of sn-glycerol 3-phosphate to form 1-acyl-sn-glycerol 3-phosphate (lysophosphatidic acid or LPA). Third, the enzyme 1-acyl-sn-glycerol-3-phosphate acyltransferase converts LPA into phosphatidic acid (PA or 1,2-diacyl-sn-glycerol 3-phosphate) by esterifying an acyl-group to the sn-2 position of the glycerol backbone. PA is then transferred to the inner mitochondrial membrane to continue cardiolipin synthesis. Fourth, magnesium-dependent phosphatidate cytidylyltransferase catalyzes the conversion of PA into CDP-diacylglycerol. Fifth, CDP-diacylglycerol--glycerol-3-phosphate 3-phosphatidyltransferase synthesizes phosphatidylglycerophosphate (PGP). Sixth, phosphatidylglycerophosphatase and protein-tyrosine phosphatase dephosphorylates PGP to form phosphatidylglycerol (PG). Last, cardiolipin synthase catalyzes the synthesis of cardiolipin by transferring a phosphatidyl group from a second CDP-diacylglycerol to PG. It requires a divalent metal cation cofactor.

References:
PMID 15057822, PMID 22673903, PMID 15489334, PMID 15632090